Citrate cycle (TCA cycle) in Staphylococcus lugdunensis
Subsystem of 28035.9 (emmamglass/PATHGENN), a genome-scale metabolic model of Staphylococcus lugdunensis. It holds 13 reactions and 17 genes.
The model file names no subsystems; reactions are grouped by the subsystem or pathway that their identifiers have in BiGG, VMH, KEGG or MetaCyc, so a group may be only a fragment of its pathway.
Identifiers like sln:SLUG_16530 are KEGG genes, often of other species, which seem to stand in for this genome's matching genes.

- ATP + CoA + Succinate <=> ADP + Phosphate + Succinyl-CoA in the cytosol. Succinate Thiokinase (EC 6.2.1.5), encoded by sln:SLUG_16530 or sln:SLUG_16520.
- Succinyl-CoA + Dihydrolipoamide-E <=> S-Succinyldihydrolipoamide-E + CoA in the cytosol. 2-oxoacid dehydrogenase family protein (EC 2.3.1.61), encoded by slg:SLGD_01506.
- 3-Carboxy-1-hydroxypropyl-ThPP + Enzyme N6-(lipoyl)lysine <=> TPP + S-Succinyldihydrolipoamide-E in the cytosol. 2-oxoglutarate dehydrogenase E1 component, putative / oxoglutarate decarboxylase, putative / alpha-ketoglutaric dehydrogenase, putative (EC 1.2.4.2), encoded by slg:SLGD_01507.
- 2-Oxoglutarate + TPP + H+ => 3-Carboxy-1-hydroxypropyl-ThPP + CO2 in the cytosol. 2-Oxoglutarate Dehydrogenase E1 Component, Putative / Oxoglutarate Decarboxylase, Putative / Alpha-Ketoglutaric Dehydrogenase, Putative (EC 1.2.4.2), encoded by slg:SLGD_01507.
- ATP + Pyruvate + H2CO3 => ADP + Phosphate + Oxaloacetate + H+ in the cytosol. Pyruvic Carboxylase (EC 6.4.1.1), encoded by sln:SLUG_17560.
- NAD + L-Malate <=> NADH + Oxaloacetate + H+ in the cytosol. Malate Dehydrogenase (Nad) (EC 1.1.1.299, 1.1.1.37), encoded by slg:SLGD_02139.
- H2O + Acetyl-CoA + Oxaloacetate => CoA + H+ + Citrate in the cytosol. Citrate Synthase (EC 2.3.3.1, 2.3.3.16, 2.3.3.3), encoded by slg:SLGD_01234.
- Citrate <=> H2O + cis-Aconitate in the cytosol. Aconitate Hydratase (EC 4.2.1.3, 4.2.1.4), encoded by slg:SLGD_01549.
- cis-Aconitate + H2O <=> Isocitrate in the cytosol. Aconitate Hydratase, Cytoplasmic, Putative / Citrate Hydro-Lyase/Aconitase, Putative (EC 4.2.1.3), encoded by slg:SLGD_01549.
- NADP + Isocitrate <=> NADPH + H+ + Oxalosuccinate in the cytosol. Isocitrate:Nadp+ Oxidoreductase (EC 1.1.1.42), encoded by slg:SLGD_01235.
- Oxalosuccinate + H+ => CO2 + 2-Oxoglutarate in the cytosol. IDH (ambiguous) (EC 1.1.1.42, 4.1.1.-), encoded by slg:SLGD_01235.
- Q + Succinate <=> Fumarate + QH2 in the cytosol. Complex_II (EC 1.3.5.1), encoded by slg:SLGD_01735 or pam:PANA_4117 or slg:SLGD_01733 or sln:SLUG_17300 or lbq:CKQ53_17280 or ecln:ECNIH4_08390.
- L-Malate <=> H2O + Fumarate in the cytosol. Fumarate Hydratase (EC 4.2.1.2), encoded by slg:SLGD_01110 or ccv:CCV52592_0433.